One subsystem of Lreu_ra_me (Lactobacillus_reuteri_MM41A_GEM), a genome-scale metabolic model of Limosilactobacillus reuteri: 4 reactions and 4 genes.

1. isopentenyl-diphosphate Delta-isomerase;isopentenyl-diphosphate delta-isomerase;isopentenyl diphosphate isomerase;isopentenyl pyrophosphate isomerase;IPP isomerase
   isopentenyl diphosphate <=> dimethylallyl diphosphate  (unknownCompartment1)
   Genes: MBLCLPDI_00999

2. acetyl-CoA C-acetyltransferase;acetoacetyl-CoA thiolase;acetyl-CoA acetyltransferase;acetoacetyl-CoA beta-ketothiolase
   2 acetyl-CoA <=> acetoacetyl-CoA + coenzyme A  (unknownCompartment1)
   Genes: MBLCLPDI_00057 or MBLCLPDI_00223

3. hydroxymethylglutaryl CoA synthase;hydroxymethylglutaryl-CoA synthase;hydroxymethyl glutaryl-CoA synthase
   acetoacetyl-CoA + acetyl-CoA + H2O <=> (S)-3-hydroxy-3-methylglutaryl-CoA + coenzyme A + H+  (unknownCompartment1)
   Genes: MBLCLPDI_00761

4. 3-hydroxy-3-methylglutaryl-CoA reductase;3-hydroxy-3-methylglutaryl coenzyme A reductase;3-hydroxy-3-methylglutaryl-coenzyme A reductase;hydroxymethylglutaryl-CoA reductase;3-hydroxy-3methylglutary-CoA reductase
   coenzyme A + (R)-mevalonate + 2 NADP+ <=> (S)-3-hydroxy-3-methylglutaryl-CoA + 2 NADPH + 2 H+  (unknownCompartment1)
   Genes: MBLCLPDI_00223

Subsystem: mevalonate pathway III (archaea)